Shewanella_baltica_S30_bc25_testmultiplegenomes (TheMEMOLab/SalmonMicrobialGenomeAtlas_SMGA): Transport, extracellular
Organism: Shewanella baltica
130 reactions and 102 genes.

1. 2-Demethylmenaquinone 8 uptake via ABC transporter
   2-Demethylmenaquinone 8 [extracellular space] + ATP [cytosol] + H2O [cytosol] -> 2-Demethylmenaquinone 8 [cytosol] + ADP [cytosol] + H+ [cytosol] + phosphate [cytosol]

2. 2-Hydroxyphenylacetate transport in via proton symport reversible
   2-Hydroxyphenylacetate [extracellular space] + H+ [extracellular space] <-> 2-Hydroxyphenylacetate [cytosol] + H+ [cytosol]

3. Acetoacetate Transport via Proton Symport
   Acetoacetate [extracellular space] + H+ [extracellular space] <-> Acetoacetate [cytosol] + H+ [cytosol]
   Genes: Shewanella_baltica_S30_bc25__testmultiplegenomes.RAST.CDS.3247

4. Acetaldehyde Reversible Transport
   Acetaldehyde [extracellular space] <-> Acetaldehyde [cytosol]

5. N-Acetyl-D-glucosamine transport via PEP:Pyr PTS
   N-acetyl-D-glucosamine [extracellular space] + Phosphoenolpyruvate [cytosol] -> N-acetyl-D-glucosamine 6-phosphate(2-) [cytosol] + Pyruvate [cytosol]
   Genes: Shewanella_baltica_S30_bc25__testmultiplegenomes.RAST.CDS.2391

6. Acetate Reversible Transport via Proton Symport
   Acetate [extracellular space] + H+ [extracellular space] <-> Acetate [cytosol] + H+ [cytosol]
   Genes: Shewanella_baltica_S30_bc25__testmultiplegenomes.RAST.CDS.3488

7. adenine transport in via proton symport, reversible
   Adenine [extracellular space] + H+ [extracellular space] <-> Adenine [cytosol] + H+ [cytosol]
   Genes: Shewanella_baltica_S30_bc25__testmultiplegenomes.RAST.CDS.1602

8. Adenosylcobalamin transport via ABC system
   Adenosylcobalamin [extracellular space] + ATP [cytosol] + H2O [cytosol] -> Adenosylcobalamin [cytosol] + ADP [cytosol] + H+ [cytosol] + phosphate [cytosol]
   Genes: Shewanella_baltica_S30_bc25__testmultiplegenomes.RAST.CDS.3586

9. L-alanine transport in via proton symport
   L-alanine [extracellular space] + H+ [extracellular space] -> L-alanine [cytosol] + H+ [cytosol]
   Genes: Shewanella_baltica_S30_bc25__testmultiplegenomes.RAST.CDS.3445

10. Alanine-Sodium symporter
   L-alanine [extracellular space] + Sodium [extracellular space] <-> L-alanine [cytosol] + Sodium [cytosol]
   Genes: Shewanella_baltica_S30_bc25__testmultiplegenomes.RAST.CDS.3445

11. S-adenosyl-L-methionine transport in via proton symport
   S-Adenosyl-L-methionine [extracellular space] + H+ [extracellular space] -> S-Adenosyl-L-methionine [cytosol] + H+ [cytosol]

12. arbutin transport via PEP:Pyr PTS
   Arbutin [extracellular space] + Phosphoenolpyruvate [cytosol] -> Arbutin 6-phosphate [cytosol] + Pyruvate [cytosol]
   Genes: Shewanella_baltica_S30_bc25__testmultiplegenomes.RAST.CDS.2391

13. L arginine transport in via proton symport
   L-arginine [extracellular space] + H+ [extracellular space] -> L-arginine [cytosol] + H+ [cytosol]

14. Y+Lat2 Utilized Transport
   L-arginine [extracellular space] + Ornithine [cytosol] <-> L-arginine [cytosol] + Ornithine [extracellular space]
   Genes: Shewanella_baltica_S30_bc25__testmultiplegenomes.RAST.CDS.3257 or Shewanella_baltica_S30_bc25__testmultiplegenomes.RAST.CDS.2041 or Shewanella_baltica_S30_bc25__testmultiplegenomes.RAST.CDS.2040 or Shewanella_baltica_S30_bc25__testmultiplegenomes.RAST.CDS.2042

15. putrescine/ornithine antiporter
   Ornithine [cytosol] + Putrescine [extracellular space] <-> Ornithine [extracellular space] + Putrescine [cytosol]
   Genes: Shewanella_baltica_S30_bc25__testmultiplegenomes.RAST.CDS.291

16. L-asparagine reversible transport via proton symport
   L-asparagine [extracellular space] + H+ [extracellular space] <-> L-asparagine [cytosol] + H+ [cytosol]

17. L-aspartate transport in via proton symport
   L-aspartate [extracellular space] + H+ [extracellular space] -> L-aspartate [cytosol] + H+ [cytosol]
   Genes: Shewanella_baltica_S30_bc25__testmultiplegenomes.RAST.CDS.1938 or Shewanella_baltica_S30_bc25__testmultiplegenomes.RAST.CDS.1939 or Shewanella_baltica_S30_bc25__testmultiplegenomes.RAST.CDS.155

18. L-asparate transport via proton symport (3 H)
   L-aspartate [extracellular space] + 3 H+ [extracellular space] -> L-aspartate [cytosol] + 3 H+ [cytosol]
   Genes: Shewanella_baltica_S30_bc25__testmultiplegenomes.RAST.CDS.4289 or Shewanella_baltica_S30_bc25__testmultiplegenomes.RAST.CDS.3996

19. Biotin Reversible Transport via Proton Symport
   Biotin [extracellular space] + H+ [extracellular space] <-> Biotin [cytosol] + H+ [cytosol]

20. Butyrate Transport via Proton Symport, Reversible
   Butyrate [extracellular space] + H+ [extracellular space] <-> Butyrate [cytosol] + H+ [cytosol]
   Genes: Shewanella_baltica_S30_bc25__testmultiplegenomes.RAST.CDS.3247

21. Calcium transport via proton antiport, irreversible
   calcium(2+) [extracellular space] + H+ [cytosol] -> calcium(2+) [cytosol] + H+ [extracellular space]
   Genes: Shewanella_baltica_S30_bc25__testmultiplegenomes.RAST.CDS.4229 or Shewanella_baltica_S30_bc25__testmultiplegenomes.RAST.CDS.3624

22. Cob(1)alamin transport via ABC system, EC 3.6.3.33
   ATP [cytosol] + Cob(I)alamin [extracellular space] + H2O [cytosol] -> ADP [cytosol] + Cob(I)alamin [cytosol] + H+ [cytosol] + phosphate [cytosol]
   Genes: Shewanella_baltica_S30_bc25__testmultiplegenomes.RAST.CDS.3586

23. cadmium transport out via ABC system, EC 3.6.3.3, 3.6.3.46
   ATP [cytosol] + Cadmium [cytosol] + H2O [cytosol] -> ADP [cytosol] + Cadmium [extracellular space] + H+ [cytosol] + phosphate [cytosol]
   Genes: Shewanella_baltica_S30_bc25__testmultiplegenomes.RAST.CDS.3013

24. Methane diffusion
   Methane [cytosol] <-> Methane [extracellular space]

25. choline transport via proton symport, reversible
   Choline [extracellular space] + H+ [extracellular space] <-> Choline [cytosol] + H+ [cytosol]
   Genes: Shewanella_baltica_S30_bc25__testmultiplegenomes.RAST.CDS.2971

26. Chloride/proton antiport
   2 Chloride [extracellular space] + H+ [cytosol] <-> 2 Chloride [cytosol] + H+ [extracellular space]

27. CO2 Transporter via Diffusion
   CO2 [extracellular space] <-> CO2 [cytosol]

28. cobalt transport in/out via permease (no H+)
   Co2+ [cytosol] <-> Co2+ [extracellular space]
   Genes: Shewanella_baltica_S30_bc25__testmultiplegenomes.RAST.CDS.646 or Shewanella_baltica_S30_bc25__testmultiplegenomes.RAST.CDS.1932

29. Cyanate transport via proton symport
   Cyanate [extracellular space] + H+ [extracellular space] -> Cyanate [cytosol] + H+ [cytosol]
   Genes: Shewanella_baltica_S30_bc25__testmultiplegenomes.RAST.CDS.718

30. L-cysteine reversible transport via proton symport
   L-cysteine [extracellular space] + H+ [extracellular space] <-> L-cysteine [cytosol] + H+ [cytosol]

31. Cytidine Transport in via Proton Symport, Reversible
   Cytidine [extracellular space] + H+ [extracellular space] <-> Cytidine [cytosol] + H+ [cytosol]
   Genes: Shewanella_baltica_S30_bc25__testmultiplegenomes.RAST.CDS.1602

32. deoxyadenosine transport in via proton symport reversible
   2-deoxyadenosine [extracellular space] + H+ [extracellular space] <-> 2-deoxyadenosine [cytosol] + H+ [cytosol]
   Genes: Shewanella_baltica_S30_bc25__testmultiplegenomes.RAST.CDS.1602

33. D-Alanine Transport via Proton Symport
   D-alanine [extracellular space] + H+ [extracellular space] <-> D-alanine [cytosol] + H+ [cytosol]
   Genes: Shewanella_baltica_S30_bc25__testmultiplegenomes.RAST.CDS.3445

34. deoxycytidine transport in via proton symport reversible
   Deoxycytidine [extracellular space] + H+ [extracellular space] <-> Deoxycytidine [cytosol] + H+ [cytosol]
   Genes: Shewanella_baltica_S30_bc25__testmultiplegenomes.RAST.CDS.1101 or Shewanella_baltica_S30_bc25__testmultiplegenomes.RAST.CDS.3620

35. Fatty acid (dodecanoate) transport via facilitated irreversible diffusion
   laurate [extracellular space] <-> laurate [cytosol]

36. D-Lactate Transport via Proton Symport
   H+ [extracellular space] + D-lactate [extracellular space] <-> H+ [cytosol] + D-lactate [cytosol]

37. ethanol reversible transport via proton symport
   Ethanol [extracellular space] + H+ [extracellular space] <-> Ethanol [cytosol] + H+ [cytosol]

38. Transport of Iron (Fe2+)
   Fe2+ [extracellular space] -> Fe2+ [cytosol]
   Genes: Shewanella_baltica_S30_bc25__testmultiplegenomes.RAST.CDS.2921

39. Folate Transport via Proton Symport
   Folate [extracellular space] + H+ [extracellular space] <-> Folate [cytosol] + H+ [cytosol]

40. formate transport in via proton symport
   Formate [extracellular space] + H+ [extracellular space] <-> Formate [cytosol] + H+ [cytosol]
   Genes: Shewanella_baltica_S30_bc25__testmultiplegenomes.RAST.CDS.1687

41. D-fructose transport via PEP:Pyr PTS
   D-Fructose [extracellular space] + Phosphoenolpyruvate [cytosol] -> D-Fructose 1-phosphate [cytosol] + Pyruvate [cytosol]
   Genes: Shewanella_baltica_S30_bc25__testmultiplegenomes.RAST.CDS.2391

42. fumarate reversible transport via symport
   Fumarate [extracellular space] + H+ [extracellular space] <-> Fumarate [cytosol] + H+ [cytosol]
   Genes: Shewanella_baltica_S30_bc25__testmultiplegenomes.RAST.CDS.4289 or Shewanella_baltica_S30_bc25__testmultiplegenomes.RAST.CDS.1544 or Shewanella_baltica_S30_bc25__testmultiplegenomes.RAST.CDS.3996

43. Galactitol transport via PEP:Pyr PTS
   galactitol [extracellular space] + Phosphoenolpyruvate [cytosol] -> Galactitol 1-phosphate [cytosol] + Pyruvate [cytosol]
   Genes: Shewanella_baltica_S30_bc25__testmultiplegenomes.RAST.CDS.2391

44. D-glucosamine transport via PEP:Pyr PTS
   D-Glucosamine [extracellular space] + Phosphoenolpyruvate [cytosol] -> D-Glucosamine 6-phosphate [cytosol] + Pyruvate [cytosol]
   Genes: Shewanella_baltica_S30_bc25__testmultiplegenomes.RAST.CDS.2391

45. Glycoaldehydye reversible transport
   glycolaldehyde [extracellular space] <-> glycolaldehyde [cytosol]

46. D-glucose transport via PEP:Pyr PTS
   D-glucose [extracellular space] + Phosphoenolpyruvate [cytosol] -> D-Glucose 6-phosphate [cytosol] + Pyruvate [cytosol]
   Genes: Shewanella_baltica_S30_bc25__testmultiplegenomes.RAST.CDS.2391 or Shewanella_baltica_S30_bc25__testmultiplegenomes.RAST.CDS.2392 or Shewanella_baltica_S30_bc25__testmultiplegenomes.RAST.CDS.3078 or Shewanella_baltica_S30_bc25__testmultiplegenomes.RAST.CDS.1776 or Shewanella_baltica_S30_bc25__testmultiplegenomes.RAST.CDS.2390 or Shewanella_baltica_S30_bc25__testmultiplegenomes.RAST.CDS.3078

47. L-glutamine transport via ABC system, EC 3.6.3.21
   ATP [cytosol] + L-glutamine [extracellular space] + H2O [cytosol] -> ADP [cytosol] + L-glutamine [cytosol] + H+ [cytosol] + phosphate [cytosol]
   Genes: Shewanella_baltica_S30_bc25__testmultiplegenomes.RAST.CDS.3635 or Shewanella_baltica_S30_bc25__testmultiplegenomes.RAST.CDS.3633

48. L-glutamine reversible transport via proton symport
   L-glutamine [extracellular space] + H+ [extracellular space] <-> L-glutamine [cytosol] + H+ [cytosol]

49. L-glutamate transport via proton symport, reversible
   L-glutamate [extracellular space] + H+ [extracellular space] <-> L-glutamate [cytosol] + H+ [cytosol]
   Genes: Shewanella_baltica_S30_bc25__testmultiplegenomes.RAST.CDS.1939 or Shewanella_baltica_S30_bc25__testmultiplegenomes.RAST.CDS.1938 or Shewanella_baltica_S30_bc25__testmultiplegenomes.RAST.CDS.155

50. Glycine betaine transport via ABC system
   ATP [cytosol] + glycine betaine [extracellular space] + H2O [cytosol] -> ADP [cytosol] + glycine betaine [cytosol] + H+ [cytosol] + phosphate [cytosol]
   Genes: (Shewanella_baltica_S30_bc25__testmultiplegenomes.RAST.CDS.2072 or Shewanella_baltica_S30_bc25__testmultiplegenomes.RAST.CDS.1745) or Shewanella_baltica_S30_bc25__testmultiplegenomes.RAST.CDS.2074 or Shewanella_baltica_S30_bc25__testmultiplegenomes.RAST.CDS.2073

51. Glycine Reversible Transport via Proton Symport
   Glycine [extracellular space] + H+ [extracellular space] <-> Glycine [cytosol] + H+ [cytosol]

52. Guanosine Transport in via Proton Symport Reversible
   Guanosine [extracellular space] + H+ [extracellular space] <-> Guanosine [cytosol] + H+ [cytosol]
   Genes: Shewanella_baltica_S30_bc25__testmultiplegenomes.RAST.CDS.1602

53. H2O Transport via Diffusion
   H2O [extracellular space] <-> H2O [cytosol]
   Genes: Shewanella_baltica_S30_bc25__testmultiplegenomes.RAST.CDS.3339

54. hydrogen transport
   Hydrogen [cytosol] <-> Hydrogen [extracellular space]

55. Hexadecanoate transport via proton symport
   H+ [extracellular space] + Hexadecanoate (n-C16:0) [extracellular space] -> H+ [cytosol] + Hexadecanoate (n-C16:0) [cytosol]
   Genes: Shewanella_baltica_S30_bc25__testmultiplegenomes.RAST.CDS.4184 or Shewanella_baltica_S30_bc25__testmultiplegenomes.RAST.CDS.1581

56. Fatty Acid Transport via Diffusion
   Hexadecanoate (n-C16:0) [extracellular space] <-> Hexadecanoate (n-C16:0) [cytosol]

57. Heme transport via ABC system, EC 3.6.3.41
   ATP [cytosol] + H2O [cytosol] + Protoheme [extracellular space] -> ADP [cytosol] + H+ [cytosol] + Protoheme [cytosol] + phosphate [cytosol]
   Genes: Shewanella_baltica_S30_bc25__testmultiplegenomes.RAST.CDS.240 or Shewanella_baltica_S30_bc25__testmultiplegenomes.RAST.CDS.239 or Shewanella_baltica_S30_bc25__testmultiplegenomes.RAST.CDS.241 or Shewanella_baltica_S30_bc25__testmultiplegenomes.RAST.CDS.238

58. Mercury (Hg+2) ABC transporter
   ATP [cytosol] + H2O [cytosol] + Hg2+ [cytosol] -> ADP [cytosol] + H+ [cytosol] + Hg2+ [extracellular space] + phosphate [cytosol]
   Genes: Shewanella_baltica_S30_bc25__testmultiplegenomes.RAST.CDS.3013

59. L-histidine reversible transport via proton symport
   H+ [extracellular space] + L-histidine [extracellular space] <-> H+ [cytosol] + L-histidine [cytosol]

60. Hypoxanthine transport irreversible
   Hypoxanthine [extracellular space] -> Hypoxanthine [cytosol]
   Genes: Shewanella_baltica_S30_bc25__testmultiplegenomes.RAST.CDS.1114

61. L-isoleucine reversible transport via proton symport
   H+ [extracellular space] + L-isoleucine [extracellular space] <-> H+ [cytosol] + L-isoleucine [cytosol]

62. Inosine Transport in via Proton Symport, Reversible
   H+ [extracellular space] + Inosine [extracellular space] <-> H+ [cytosol] + Inosine [cytosol]
   Genes: Shewanella_baltica_S30_bc25__testmultiplegenomes.RAST.CDS.1602

63. Lanosterol transport
   lanosterol [extracellular space] <-> lanosterol [cytosol]

64. L-leucine reversible transport via proton symport
   H+ [extracellular space] + L-leucine [extracellular space] <-> H+ [cytosol] + L-leucine [cytosol]

65. L-lysine transport out via proton antiport reversible
   H+ [extracellular space] + L-lysine [cytosol] <-> H+ [cytosol] + L-lysine [extracellular space]
   Genes: Shewanella_baltica_S30_bc25__testmultiplegenomes.RAST.CDS.2071 or Shewanella_baltica_S30_bc25__testmultiplegenomes.RAST.CDS.519 or Shewanella_baltica_S30_bc25__testmultiplegenomes.RAST.CDS.2988 or Shewanella_baltica_S30_bc25__testmultiplegenomes.RAST.CDS.3532 or Shewanella_baltica_S30_bc25__testmultiplegenomes.RAST.CDS.2417 or Shewanella_baltica_S30_bc25__testmultiplegenomes.RAST.CDS.1740

66. L-Lactate Reversible Transport via Proton Symport
   H+ [extracellular space] + L-lactate [extracellular space] <-> H+ [cytosol] + L-lactate [cytosol]
   Genes: Shewanella_baltica_S30_bc25__testmultiplegenomes.RAST.CDS.1315

67. maltose transport via PEP:Pyr PTS
   Maltose [extracellular space] + Phosphoenolpyruvate [cytosol] -> Maltose 6-phosphate [cytosol] + Pyruvate [cytosol]
   Genes: Shewanella_baltica_S30_bc25__testmultiplegenomes.RAST.CDS.2391

68. L-malate reversible transport via proton symport
   H+ [extracellular space] + L-malate [extracellular space] <-> H+ [cytosol] + L-malate [cytosol]
   Genes: Shewanella_baltica_S30_bc25__testmultiplegenomes.RAST.CDS.4289 or Shewanella_baltica_S30_bc25__testmultiplegenomes.RAST.CDS.3996

69. D-mannose transport via PEP:Pyr PTS
   D-Mannose [extracellular space] + Phosphoenolpyruvate [cytosol] -> D-Mannose 6-phosphate [cytosol] + Pyruvate [cytosol]
   Genes: Shewanella_baltica_S30_bc25__testmultiplegenomes.RAST.CDS.2391

70. Methanol Diffusion
   methanol [extracellular space] <-> methanol [cytosol]

71. L-methionine reversible transport via proton symport
   H+ [extracellular space] + L-methionine [extracellular space] <-> H+ [cytosol] + L-methionine [cytosol]

72. Menaquinone Secretion/ Uptake (Menaquinone 8)
   Menaquinone 8 [cytosol] <-> Menaquinone 8 [extracellular space]

73. mannitol transport via PEP:Pyr PTS
   D-Mannitol [extracellular space] + Phosphoenolpyruvate [cytosol] -> D-Mannitol 1-phosphate [cytosol] + Pyruvate [cytosol]
   Genes: Shewanella_baltica_S30_bc25__testmultiplegenomes.RAST.CDS.2391

74. manganese transport in via proton symport
   H+ [extracellular space] + Mn2+ [extracellular space] -> H+ [cytosol] + Mn2+ [cytosol]

75. Uptake of Nicotinic Acid
   Nicotinate [extracellular space] -> Nicotinate [cytosol]

76. Sodium Proton Antiporter (H:Na Is 1:1)
   H+ [extracellular space] + Sodium [cytosol] <-> H+ [cytosol] + Sodium [extracellular space]
   Genes: Shewanella_baltica_S30_bc25__testmultiplegenomes.RAST.CDS.4574 or Shewanella_baltica_S30_bc25__testmultiplegenomes.RAST.CDS.1817 or Shewanella_baltica_S30_bc25__testmultiplegenomes.RAST.CDS.1648 or Shewanella_baltica_S30_bc25__testmultiplegenomes.RAST.CDS.2361 or (Shewanella_baltica_S30_bc25__testmultiplegenomes.RAST.CDS.3287 or Shewanella_baltica_S30_bc25__testmultiplegenomes.RAST.CDS.2142 or Shewanella_baltica_S30_bc25__testmultiplegenomes.RAST.CDS.327) or (Shewanella_baltica_S30_bc25__testmultiplegenomes.RAST.CDS.327 or Shewanella_baltica_S30_bc25__testmultiplegenomes.RAST.CDS.2142 or Shewanella_baltica_S30_bc25__testmultiplegenomes.RAST.CDS.3287) or Shewanella_baltica_S30_bc25__testmultiplegenomes.RAST.CDS.4618 or Shewanella_baltica_S30_bc25__testmultiplegenomes.RAST.CDS.3317 or Shewanella_baltica_S30_bc25__testmultiplegenomes.RAST.CDS.239 or Shewanella_baltica_S30_bc25__testmultiplegenomes.RAST.CDS.241 or Shewanella_baltica_S30_bc25__testmultiplegenomes.RAST.CDS.238 or Shewanella_baltica_S30_bc25__testmultiplegenomes.RAST.CDS.240 or Shewanella_baltica_S30_bc25__testmultiplegenomes.RAST.CDS.4177 or Shewanella_baltica_S30_bc25__testmultiplegenomes.RAST.CDS.2061

77. Transport of Ammonium ion
   Ammonium [extracellular space] <-> Ammonium [cytosol]

78. O2 transport in via diffusion
   O2 [extracellular space] -> O2 [cytosol]

79. Octadecanoate transport via proton symport
   H+ [extracellular space] + octadecanoate (n-C18:0) [extracellular space] -> H+ [cytosol] + octadecanoate (n-C18:0) [cytosol]
   Genes: Shewanella_baltica_S30_bc25__testmultiplegenomes.RAST.CDS.1581 or Shewanella_baltica_S30_bc25__testmultiplegenomes.RAST.CDS.4184

80. Fatty Acid Transport via Diffusion
   octadecanoate (n-C18:0) [extracellular space] <-> octadecanoate (n-C18:0) [cytosol]

81. Oxalate secretion by diffusion
   oxalate(2-) [cytosol] -> oxalate(2-) [extracellular space]

82. Lead (Pb+2) ABC transporter
   ATP [cytosol] + H2O [cytosol] + Lead [cytosol] -> ADP [cytosol] + H+ [cytosol] + Lead [extracellular space] + phosphate [cytosol]
   Genes: Shewanella_baltica_S30_bc25__testmultiplegenomes.RAST.CDS.3013

83. L-phenylalanine reversible transport via proton symport
   H+ [extracellular space] + L-phenylalanine [extracellular space] <-> H+ [cytosol] + L-phenylalanine [cytosol]

84. phosphate transport via ABC system, EC 3.6.3.27
   ATP [cytosol] + H2O [cytosol] + phosphate [extracellular space] -> ADP [cytosol] + H+ [cytosol] + 2 phosphate [cytosol]
   Genes: Shewanella_baltica_S30_bc25__testmultiplegenomes.RAST.CDS.1344 or Shewanella_baltica_S30_bc25__testmultiplegenomes.RAST.CDS.2982 or Shewanella_baltica_S30_bc25__testmultiplegenomes.RAST.CDS.2980 or (Shewanella_baltica_S30_bc25__testmultiplegenomes.RAST.CDS.79 or Shewanella_baltica_S30_bc25__testmultiplegenomes.RAST.CDS.3564 or Shewanella_baltica_S30_bc25__testmultiplegenomes.RAST.CDS.2738) or Shewanella_baltica_S30_bc25__testmultiplegenomes.RAST.CDS.2981

85. Transport of Orthophosphate
   H+ [extracellular space] + phosphate [extracellular space] <-> H+ [cytosol] + phosphate [cytosol]
   Genes: Shewanella_baltica_S30_bc25__testmultiplegenomes.RAST.CDS.918 or Shewanella_baltica_S30_bc25__testmultiplegenomes.RAST.CDS.3704

86. Pantothenate reversible transport via proton symport
   H+ [extracellular space] + (R)-Pantothenate [extracellular space] <-> H+ [cytosol] + (R)-Pantothenate [cytosol]

87. Diphosphate export via proton symport
   H+ [cytosol] + Diphosphate [cytosol] -> H+ [extracellular space] + Diphosphate [extracellular space]
   Genes: Shewanella_baltica_S30_bc25__testmultiplegenomes.RAST.CDS.918 or Shewanella_baltica_S30_bc25__testmultiplegenomes.RAST.CDS.3704

88. L-proline transport via ABC system
   ATP [cytosol] + H2O [cytosol] + L-proline [extracellular space] -> ADP [cytosol] + H+ [cytosol] + phosphate [cytosol] + L-proline [cytosol]
   Genes: Shewanella_baltica_S30_bc25__testmultiplegenomes.RAST.CDS.2074 or Shewanella_baltica_S30_bc25__testmultiplegenomes.RAST.CDS.2073 or (Shewanella_baltica_S30_bc25__testmultiplegenomes.RAST.CDS.2072 or Shewanella_baltica_S30_bc25__testmultiplegenomes.RAST.CDS.1745)

89. L-Proline Reversible Transport via Proton Symport
   H+ [extracellular space] + L-proline [extracellular space] <-> H+ [cytosol] + L-proline [cytosol]

90. Na+/Proline-L Symporter
   Sodium [extracellular space] + L-proline [extracellular space] -> Sodium [cytosol] + L-proline [cytosol]
   Genes: Shewanella_baltica_S30_bc25__testmultiplegenomes.RAST.CDS.4542 or Shewanella_baltica_S30_bc25__testmultiplegenomes.RAST.CDS.1582

91. Putrescine-ABC transport, EC 3.6.3.31
   ATP [cytosol] + H2O [cytosol] + Putrescine [extracellular space] -> ADP [cytosol] + H+ [cytosol] + phosphate [cytosol] + Putrescine [cytosol]
   Genes: (Shewanella_baltica_S30_bc25__testmultiplegenomes.RAST.CDS.3383 and Shewanella_baltica_S30_bc25__testmultiplegenomes.RAST.CDS.3384 and Shewanella_baltica_S30_bc25__testmultiplegenomes.RAST.CDS.3385) or Shewanella_baltica_S30_bc25__testmultiplegenomes.RAST.CDS.3386

92. putrescine transport in via proton symport
   H+ [extracellular space] + Putrescine [extracellular space] -> H+ [cytosol] + Putrescine [cytosol]
   Genes: Shewanella_baltica_S30_bc25__testmultiplegenomes.RAST.CDS.291

93. Transport of Pyridoxal
   Pyridoxal [extracellular space] <-> Pyridoxal [cytosol]

94. Ubiquinone-8 uptake via ABC transporter
   ATP [cytosol] + H2O [cytosol] + Ubiquinone-8 [extracellular space] -> ADP [cytosol] + H+ [cytosol] + phosphate [cytosol] + Ubiquinone-8 [cytosol]

95. riboflavin transport in via proton symport reversible
   H+ [extracellular space] + Riboflavin [extracellular space] <-> H+ [cytosol] + Riboflavin [cytosol]

96. salicin transport via PEP:Pyr PTS
   Phosphoenolpyruvate [cytosol] + Salicin [extracellular space] -> Pyruvate [cytosol] + Salicin 6-phosphate [cytosol]
   Genes: Shewanella_baltica_S30_bc25__testmultiplegenomes.RAST.CDS.2391

97. D sorbitol transport via PEPPyr PTS
   Phosphoenolpyruvate [cytosol] + D-glucitol [extracellular space] -> Pyruvate [cytosol] + D-Sorbitol 6-phosphate [cytosol]
   Genes: Shewanella_baltica_S30_bc25__testmultiplegenomes.RAST.CDS.2391

98. L-serine reversible transport via proton symport
   H+ [extracellular space] + L-serine [extracellular space] <-> H+ [cytosol] + L-serine [cytosol]
   Genes: Shewanella_baltica_S30_bc25__testmultiplegenomes.RAST.CDS.841

99. Siroheme transport via ABC system
   ATP [cytosol] + H2O [cytosol] + Siroheme [extracellular space] -> ADP [cytosol] + H+ [cytosol] + phosphate [cytosol] + Siroheme [cytosol]

100. sulfate transport in via proton symport
   H+ [extracellular space] + sulfate [extracellular space] <-> H+ [cytosol] + sulfate [cytosol]
   Genes: Shewanella_baltica_S30_bc25__testmultiplegenomes.RAST.CDS.2792

101. Succintate transport via proton symport (3 H)
   3 H+ [extracellular space] + Succinate [extracellular space] -> 3 H+ [cytosol] + Succinate [cytosol]
   Genes: Shewanella_baltica_S30_bc25__testmultiplegenomes.RAST.CDS.4289 or Shewanella_baltica_S30_bc25__testmultiplegenomes.RAST.CDS.3996

102. succinate transport via proton symport
   H+ [extracellular space] + Succinate [extracellular space] <-> H+ [cytosol] + Succinate [cytosol]

103. sucrose transport via PEP:Pyr PTS
   Phosphoenolpyruvate [cytosol] + Sucrose [extracellular space] -> Pyruvate [cytosol] + Sucrose 6-phosphate [cytosol]
   Genes: Shewanella_baltica_S30_bc25__testmultiplegenomes.RAST.CDS.2391

104. sulfate transport via ABC system, EC 3.6.3.25
   ATP [cytosol] + H2O [cytosol] + sulfate [extracellular space] -> ADP [cytosol] + H+ [cytosol] + phosphate [cytosol] + sulfate [cytosol]
   Genes: (Shewanella_baltica_S30_bc25__testmultiplegenomes.RAST.CDS.3500 and Shewanella_baltica_S30_bc25__testmultiplegenomes.RAST.CDS.3498 and Shewanella_baltica_S30_bc25__testmultiplegenomes.RAST.CDS.3499 and Shewanella_baltica_S30_bc25__testmultiplegenomes.RAST.CDS.3497) or Shewanella_baltica_S30_bc25__testmultiplegenomes.RAST.CDS.1699

105. Thymidine Transport in via Proton Symport Reversible
   H+ [extracellular space] + Thymidine [extracellular space] <-> H+ [cytosol] + Thymidine [cytosol]
   Genes: Shewanella_baltica_S30_bc25__testmultiplegenomes.RAST.CDS.1602

106. Thiamine Transport in via Proton Antiport
   H+ [cytosol] + Thiamin [extracellular space] <-> H+ [extracellular space] + Thiamin [cytosol]

107. L-threonine reversible transport via proton symport
   H+ [extracellular space] + L-threonine [extracellular space] <-> H+ [cytosol] + L-threonine [cytosol]

108. trehalose transport via PEP:Pyr PTS, EC 2.7.1.69
   Phosphoenolpyruvate [cytosol] + Trehalose [extracellular space] -> Pyruvate [cytosol] + alpha,alpha-Trehalose 6-phosphate [cytosol]
   Genes: Shewanella_baltica_S30_bc25__testmultiplegenomes.RAST.CDS.2391

109. L-tryptophan reversible transport via proton symport
   H+ [extracellular space] + L-tryptophan [extracellular space] <-> H+ [cytosol] + L-tryptophan [cytosol]
   Genes: Shewanella_baltica_S30_bc25__testmultiplegenomes.RAST.CDS.4447

110. thiosulfate transport via ABC system, EC 3.6.3.25
   ATP [cytosol] + H2O [cytosol] + thiosulfate(2-) [extracellular space] -> ADP [cytosol] + H+ [cytosol] + phosphate [cytosol] + thiosulfate(2-) [cytosol]
   Genes: Shewanella_baltica_S30_bc25__testmultiplegenomes.RAST.CDS.3500 or Shewanella_baltica_S30_bc25__testmultiplegenomes.RAST.CDS.3497

111. Tetradecanoate transport via proton symport
   H+ [extracellular space] + tetradecanoate (n-C14:0) [extracellular space] -> H+ [cytosol] + tetradecanoate (n-C14:0) [cytosol]
   Genes: Shewanella_baltica_S30_bc25__testmultiplegenomes.RAST.CDS.1581 or Shewanella_baltica_S30_bc25__testmultiplegenomes.RAST.CDS.4184

112. Tetradecanoate (Transport)
   tetradecanoate (n-C14:0) [extracellular space] <-> tetradecanoate (n-C14:0) [cytosol]

113. L-tyrosine reversible transport via proton symport
   H+ [extracellular space] + L-tyrosine [extracellular space] <-> H+ [cytosol] + L-tyrosine [cytosol]
   Genes: Shewanella_baltica_S30_bc25__testmultiplegenomes.RAST.CDS.2479 or Shewanella_baltica_S30_bc25__testmultiplegenomes.RAST.CDS.938

114. uracil transport in via proton symport
   H+ [extracellular space] + uracil [extracellular space] -> H+ [cytosol] + uracil [cytosol]
   Genes: Shewanella_baltica_S30_bc25__testmultiplegenomes.RAST.CDS.2717 or Shewanella_baltica_S30_bc25__testmultiplegenomes.RAST.CDS.2717

115. Uridine Transport in via Proton Symport Reversible
   H+ [extracellular space] + Uridine [extracellular space] <-> H+ [cytosol] + Uridine [cytosol]
   Genes: Shewanella_baltica_S30_bc25__testmultiplegenomes.RAST.CDS.1602

116. L-valine reversible transport via proton symport
   H+ [extracellular space] + L-valine [extracellular space] <-> H+ [cytosol] + L-valine [cytosol]

117. zinc transport via ABC system, EC 3.6.3.5
   ATP [cytosol] + H2O [cytosol] + Zinc [extracellular space] -> ADP [cytosol] + H+ [cytosol] + phosphate [cytosol] + Zinc [cytosol]
   Genes: Shewanella_baltica_S30_bc25__testmultiplegenomes.RAST.CDS.557 or Shewanella_baltica_S30_bc25__testmultiplegenomes.RAST.CDS.558

118. Major Facilitator (Mfs) Tcdb:2.A.18.6.3
   L-glutamate [extracellular space] + Sodium [extracellular space] -> L-glutamate [cytosol] + Sodium [cytosol]
   Genes: Shewanella_baltica_S30_bc25__testmultiplegenomes.RAST.CDS.1673 or Shewanella_baltica_S30_bc25__testmultiplegenomes.RAST.CDS.633 or Shewanella_baltica_S30_bc25__testmultiplegenomes.RAST.CDS.844 or Shewanella_baltica_S30_bc25__testmultiplegenomes.RAST.CDS.3465

119. Copper transport via ABC system, EC 3.6.3.4
   ATP [cytosol] + Cu2+ [extracellular space] + H2O [cytosol] -> ADP [cytosol] + Cu2+ [cytosol] + H+ [cytosol] + phosphate [cytosol]
   Genes: Shewanella_baltica_S30_bc25__testmultiplegenomes.RAST.CDS.2172 or Shewanella_baltica_S30_bc25__testmultiplegenomes.RAST.CDS.3013

120. Copper export via ATPase, EC 3.6.3, 3.6.3.4
   ATP [cytosol] + Cu2+ [cytosol] + H2O [cytosol] -> ADP [cytosol] + Cu2+ [extracellular space] + H+ [cytosol] + phosphate [cytosol]
   Genes: Shewanella_baltica_S30_bc25__testmultiplegenomes.RAST.CDS.2172 or Shewanella_baltica_S30_bc25__testmultiplegenomes.RAST.CDS.3013

121. Transport of Ferrous Iron into Blood
   Fe3+ [cytosol] -> Fe3+ [extracellular space]

122. iron (III) transport via ABC system, EC 3.6.3.30
   ATP [cytosol] + Fe3+ [extracellular space] + H2O [cytosol] -> ADP [cytosol] + Fe3+ [cytosol] + H+ [cytosol] + phosphate [cytosol]

123. iron (III) dicitrate transport via ABC system
   ATP [cytosol] + 2 Citrate [extracellular space] + Fe3+ [extracellular space] + H2O [cytosol] -> ADP [cytosol] + 2 Citrate [cytosol] + Fe3+ [cytosol] + H+ [cytosol] + phosphate [cytosol]
   Genes: Shewanella_baltica_S30_bc25__testmultiplegenomes.RAST.CDS.3594

124. potassium transport via uniport reversible (facilitated diffusion)
   potassium [extracellular space] <-> potassium [cytosol]

125. potassium proton antiporter irreversible
   H+ [extracellular space] + potassium [cytosol] -> H+ [cytosol] + potassium [extracellular space]
   Genes: Shewanella_baltica_S30_bc25__testmultiplegenomes.RAST.CDS.3978

126. potassium irreversible transport  via proton symport
   H+ [extracellular space] + potassium [extracellular space] -> H+ [cytosol] + potassium [cytosol]
   Genes: Shewanella_baltica_S30_bc25__testmultiplegenomes.RAST.CDS.27 or (Shewanella_baltica_S30_bc25__testmultiplegenomes.RAST.CDS.22 or Shewanella_baltica_S30_bc25__testmultiplegenomes.RAST.CDS.26)

127. magnesium transport via ABC system, EC 3.6.3.2
   ATP [cytosol] + H2O [cytosol] + magnesium [extracellular space] -> ADP [cytosol] + H+ [cytosol] + magnesium [cytosol] + phosphate [cytosol]

128. magnesium transport in/out via permease (no H+)
   magnesium [cytosol] <-> magnesium [extracellular space]
   Genes: Shewanella_baltica_S30_bc25__testmultiplegenomes.RAST.CDS.646 or Shewanella_baltica_S30_bc25__testmultiplegenomes.RAST.CDS.1932

129. spermidine transport via ABC system, EC 3.6.3.31
   ATP [cytosol] + H2O [cytosol] + Spermidine [extracellular space] -> ADP [cytosol] + H+ [cytosol] + phosphate [cytosol] + Spermidine [cytosol]
   Genes: Shewanella_baltica_S30_bc25__testmultiplegenomes.RAST.CDS.3383 and Shewanella_baltica_S30_bc25__testmultiplegenomes.RAST.CDS.3384 and Shewanella_baltica_S30_bc25__testmultiplegenomes.RAST.CDS.3385

130. spermidine transport out via proton antiport
   H+ [extracellular space] + Spermidine [cytosol] -> H+ [cytosol] + Spermidine [extracellular space]

Genes: Shewanella_baltica_S30_bc25__testmultiplegenomes.RAST.CDS.3247, Shewanella_baltica_S30_bc25__testmultiplegenomes.RAST.CDS.2391, Shewanella_baltica_S30_bc25__testmultiplegenomes.RAST.CDS.3488, Shewanella_baltica_S30_bc25__testmultiplegenomes.RAST.CDS.1602, Shewanella_baltica_S30_bc25__testmultiplegenomes.RAST.CDS.3586, Shewanella_baltica_S30_bc25__testmultiplegenomes.RAST.CDS.3445, Shewanella_baltica_S30_bc25__testmultiplegenomes.RAST.CDS.1938, Shewanella_baltica_S30_bc25__testmultiplegenomes.RAST.CDS.1939, Shewanella_baltica_S30_bc25__testmultiplegenomes.RAST.CDS.155, Shewanella_baltica_S30_bc25__testmultiplegenomes.RAST.CDS.4289, Shewanella_baltica_S30_bc25__testmultiplegenomes.RAST.CDS.3996, Shewanella_baltica_S30_bc25__testmultiplegenomes.RAST.CDS.4229, Shewanella_baltica_S30_bc25__testmultiplegenomes.RAST.CDS.3624, Shewanella_baltica_S30_bc25__testmultiplegenomes.RAST.CDS.3013, Shewanella_baltica_S30_bc25__testmultiplegenomes.RAST.CDS.2971, Shewanella_baltica_S30_bc25__testmultiplegenomes.RAST.CDS.646, Shewanella_baltica_S30_bc25__testmultiplegenomes.RAST.CDS.1932, Shewanella_baltica_S30_bc25__testmultiplegenomes.RAST.CDS.718, Shewanella_baltica_S30_bc25__testmultiplegenomes.RAST.CDS.2172, Shewanella_baltica_S30_bc25__testmultiplegenomes.RAST.CDS.1101, Shewanella_baltica_S30_bc25__testmultiplegenomes.RAST.CDS.3620, Shewanella_baltica_S30_bc25__testmultiplegenomes.RAST.CDS.2921, Shewanella_baltica_S30_bc25__testmultiplegenomes.RAST.CDS.3594, Shewanella_baltica_S30_bc25__testmultiplegenomes.RAST.CDS.1687, Shewanella_baltica_S30_bc25__testmultiplegenomes.RAST.CDS.1544, Shewanella_baltica_S30_bc25__testmultiplegenomes.RAST.CDS.2392, Shewanella_baltica_S30_bc25__testmultiplegenomes.RAST.CDS.3078, Shewanella_baltica_S30_bc25__testmultiplegenomes.RAST.CDS.1776, Shewanella_baltica_S30_bc25__testmultiplegenomes.RAST.CDS.2390, Shewanella_baltica_S30_bc25__testmultiplegenomes.RAST.CDS.3635, Shewanella_baltica_S30_bc25__testmultiplegenomes.RAST.CDS.3633, Shewanella_baltica_S30_bc25__testmultiplegenomes.RAST.CDS.2072, Shewanella_baltica_S30_bc25__testmultiplegenomes.RAST.CDS.1745, Shewanella_baltica_S30_bc25__testmultiplegenomes.RAST.CDS.2074, Shewanella_baltica_S30_bc25__testmultiplegenomes.RAST.CDS.2073, Shewanella_baltica_S30_bc25__testmultiplegenomes.RAST.CDS.3339, Shewanella_baltica_S30_bc25__testmultiplegenomes.RAST.CDS.4184, Shewanella_baltica_S30_bc25__testmultiplegenomes.RAST.CDS.1581, Shewanella_baltica_S30_bc25__testmultiplegenomes.RAST.CDS.240, Shewanella_baltica_S30_bc25__testmultiplegenomes.RAST.CDS.239, Shewanella_baltica_S30_bc25__testmultiplegenomes.RAST.CDS.241, Shewanella_baltica_S30_bc25__testmultiplegenomes.RAST.CDS.238, Shewanella_baltica_S30_bc25__testmultiplegenomes.RAST.CDS.1114, Shewanella_baltica_S30_bc25__testmultiplegenomes.RAST.CDS.27, Shewanella_baltica_S30_bc25__testmultiplegenomes.RAST.CDS.22, Shewanella_baltica_S30_bc25__testmultiplegenomes.RAST.CDS.26, Shewanella_baltica_S30_bc25__testmultiplegenomes.RAST.CDS.3978, Shewanella_baltica_S30_bc25__testmultiplegenomes.RAST.CDS.2071, Shewanella_baltica_S30_bc25__testmultiplegenomes.RAST.CDS.519, Shewanella_baltica_S30_bc25__testmultiplegenomes.RAST.CDS.2988, Shewanella_baltica_S30_bc25__testmultiplegenomes.RAST.CDS.3532, Shewanella_baltica_S30_bc25__testmultiplegenomes.RAST.CDS.2417, Shewanella_baltica_S30_bc25__testmultiplegenomes.RAST.CDS.1740, Shewanella_baltica_S30_bc25__testmultiplegenomes.RAST.CDS.1315, Shewanella_baltica_S30_bc25__testmultiplegenomes.RAST.CDS.4574, Shewanella_baltica_S30_bc25__testmultiplegenomes.RAST.CDS.1817, Shewanella_baltica_S30_bc25__testmultiplegenomes.RAST.CDS.1648, Shewanella_baltica_S30_bc25__testmultiplegenomes.RAST.CDS.2361, Shewanella_baltica_S30_bc25__testmultiplegenomes.RAST.CDS.3287, Shewanella_baltica_S30_bc25__testmultiplegenomes.RAST.CDS.2142, Shewanella_baltica_S30_bc25__testmultiplegenomes.RAST.CDS.327, Shewanella_baltica_S30_bc25__testmultiplegenomes.RAST.CDS.4618, Shewanella_baltica_S30_bc25__testmultiplegenomes.RAST.CDS.3317, Shewanella_baltica_S30_bc25__testmultiplegenomes.RAST.CDS.4177, Shewanella_baltica_S30_bc25__testmultiplegenomes.RAST.CDS.2061, Shewanella_baltica_S30_bc25__testmultiplegenomes.RAST.CDS.1344, Shewanella_baltica_S30_bc25__testmultiplegenomes.RAST.CDS.2982, Shewanella_baltica_S30_bc25__testmultiplegenomes.RAST.CDS.2980, Shewanella_baltica_S30_bc25__testmultiplegenomes.RAST.CDS.79, Shewanella_baltica_S30_bc25__testmultiplegenomes.RAST.CDS.3564, Shewanella_baltica_S30_bc25__testmultiplegenomes.RAST.CDS.2738, Shewanella_baltica_S30_bc25__testmultiplegenomes.RAST.CDS.2981, Shewanella_baltica_S30_bc25__testmultiplegenomes.RAST.CDS.918, Shewanella_baltica_S30_bc25__testmultiplegenomes.RAST.CDS.3704, Shewanella_baltica_S30_bc25__testmultiplegenomes.RAST.CDS.4542, Shewanella_baltica_S30_bc25__testmultiplegenomes.RAST.CDS.1582, Shewanella_baltica_S30_bc25__testmultiplegenomes.RAST.CDS.291, Shewanella_baltica_S30_bc25__testmultiplegenomes.RAST.CDS.3383, Shewanella_baltica_S30_bc25__testmultiplegenomes.RAST.CDS.3384, Shewanella_baltica_S30_bc25__testmultiplegenomes.RAST.CDS.3385, Shewanella_baltica_S30_bc25__testmultiplegenomes.RAST.CDS.3386, Shewanella_baltica_S30_bc25__testmultiplegenomes.RAST.CDS.841, Shewanella_baltica_S30_bc25__testmultiplegenomes.RAST.CDS.2792, Shewanella_baltica_S30_bc25__testmultiplegenomes.RAST.CDS.3500, Shewanella_baltica_S30_bc25__testmultiplegenomes.RAST.CDS.3498, Shewanella_baltica_S30_bc25__testmultiplegenomes.RAST.CDS.3499, Shewanella_baltica_S30_bc25__testmultiplegenomes.RAST.CDS.3497, Shewanella_baltica_S30_bc25__testmultiplegenomes.RAST.CDS.1699, Shewanella_baltica_S30_bc25__testmultiplegenomes.RAST.CDS.4447, Shewanella_baltica_S30_bc25__testmultiplegenomes.RAST.CDS.2479, Shewanella_baltica_S30_bc25__testmultiplegenomes.RAST.CDS.938, Shewanella_baltica_S30_bc25__testmultiplegenomes.RAST.CDS.2717, Shewanella_baltica_S30_bc25__testmultiplegenomes.RAST.CDS.557, Shewanella_baltica_S30_bc25__testmultiplegenomes.RAST.CDS.558, Shewanella_baltica_S30_bc25__testmultiplegenomes.RAST.CDS.1673, Shewanella_baltica_S30_bc25__testmultiplegenomes.RAST.CDS.633, Shewanella_baltica_S30_bc25__testmultiplegenomes.RAST.CDS.844, Shewanella_baltica_S30_bc25__testmultiplegenomes.RAST.CDS.3465, Shewanella_baltica_S30_bc25__testmultiplegenomes.RAST.CDS.3257, Shewanella_baltica_S30_bc25__testmultiplegenomes.RAST.CDS.2041, Shewanella_baltica_S30_bc25__testmultiplegenomes.RAST.CDS.2040, Shewanella_baltica_S30_bc25__testmultiplegenomes.RAST.CDS.2042